One subsystem of Aliivibrio_sp_A11_bc57_testmultiplegenomes (TheMEMOLab/SalmonMicrobialGenomeAtlas_SMGA), a genome-scale metabolic model of an organism or community that the file does not name: 12 reactions and 6 genes.

1. 1,4-beta-D-Glucan glucohydrolase, EC 3.2.1.21, 3.2.1.74
   cellobiose + H2O -> 2 D-glucose  (cytosol)
   Genes: Aliivibrio_sp._A11_bc57__testmultiplegenomes.RAST.CDS.1115

2. Maltose phosphorylase
   Maltose + phosphate <-> beta D-Glucose 1-phosphate + D-glucose  (cytosol)
   Genes: Aliivibrio_sp._A11_bc57__testmultiplegenomes.RAST.CDS.3967

3. maltose O-acetyltransferase, EC 2.3.1.79
   Acetyl-CoA + Maltose <-> Acetyl-maltose + CoA  (cytosol)
   Genes: Aliivibrio_sp._A11_bc57__testmultiplegenomes.RAST.CDS.820

4. trehalose-6-phosphate hydrolase, EC 3.2.1.122, 3.2.1.93
   H2O + alpha,alpha-Trehalose 6-phosphate -> D-Glucose 6-phosphate + D-glucose  (cytosol)
   Genes: Aliivibrio_sp._A11_bc57__testmultiplegenomes.RAST.CDS.3617

5. UDPglucose Pyrophosphohydrolase, EC 3.6.1.45, 3.6.1.8, 3.6.1.9
   H2O + UDPglucose -> D-Glucose 1-phosphate + 2 H+ + UMP  (cytosol)
   Genes: Aliivibrio_sp._A11_bc57__testmultiplegenomes.RAST.CDS.1463

6. Maltodextrin phosphorylase (maltopentaose), EC 2.4.1.1
   maltopentaose + phosphate <-> D-Glucose 1-phosphate + Maltotetraose  (cytosol)
   Genes: Aliivibrio_sp._A11_bc57__testmultiplegenomes.RAST.CDS.3967

7. Maltodextrin phosphorylase (maltohexaose), EC 2.4.1.1
   Maltohexaose + phosphate <-> D-Glucose 1-phosphate + maltopentaose  (cytosol)
   Genes: Aliivibrio_sp._A11_bc57__testmultiplegenomes.RAST.CDS.3967

8. Amylomaltase (maltopentaose), EC 2.4.1.25
   Maltose + maltopentaose -> D-glucose + Maltohexaose  (cytosol)
   Genes: Aliivibrio_sp._A11_bc57__testmultiplegenomes.RAST.CDS.3966

9. Amylomaltase (maltohexaose), EC 2.4.1.25
   Maltose + Maltohexaose -> D-glucose + maltoheptaose  (cytosol)
   Genes: Aliivibrio_sp._A11_bc57__testmultiplegenomes.RAST.CDS.3966

10. Amylomaltase (maltotetraose), EC 2.4.1.25
   Maltose + Maltotetraose -> D-glucose + maltopentaose  (cytosol)
   Genes: Aliivibrio_sp._A11_bc57__testmultiplegenomes.RAST.CDS.3966

11. maltodextrin phosphorylase
   Maltotetraose + phosphate -> D-Glucose 1-phosphate + maltotriose  (cytosol)
   Genes: Aliivibrio_sp._A11_bc57__testmultiplegenomes.RAST.CDS.3967

12. Amylomaltase (maltotriose), EC 2.4.1.25
   Maltose + maltotriose -> D-glucose + Maltotetraose  (cytosol)
   Genes: Aliivibrio_sp._A11_bc57__testmultiplegenomes.RAST.CDS.3966

Genes: Aliivibrio_sp._A11_bc57__testmultiplegenomes.RAST.CDS.3966, Aliivibrio_sp._A11_bc57__testmultiplegenomes.RAST.CDS.1115, Aliivibrio_sp._A11_bc57__testmultiplegenomes.RAST.CDS.820, Aliivibrio_sp._A11_bc57__testmultiplegenomes.RAST.CDS.3967, Aliivibrio_sp._A11_bc57__testmultiplegenomes.RAST.CDS.3617, Aliivibrio_sp._A11_bc57__testmultiplegenomes.RAST.CDS.1463

Subsystem: Starch and sucrose metabolism